One subsystem of 1238993.3 (emmamglass/Bacterial_Pathogens_GENRE_Database), a genome-scale metabolic model of Mycoplasmoides pneumoniae M129-B7: 3 reactions and 2 genes.
The model file names no subsystems; reactions are grouped by the subsystem or pathway that their identifiers have in BiGG, VMH, KEGG or MetaCyc, so a group may be only a fragment of its pathway.
The model names genes by KEGG entries, such as hol:HORIV_58920. These are probably homologs, not this organism's own genes.

- H2O → beta-D-Xylose in the cytosol. D-xylose xylohydrolase (EC 3.2.1.37), encoded by hol:HORIV_58920.
- Maltose + Protein N-pros-phosphohistidine ⇌ maltose-6-phosphate + Protein histidine in the cytosol. Protein-N(pai)-phosphohistidine:sugar N(pai)-phosphotransferase (EC 2.7.1.69), encoded by sply:Q5A_010075.
- Amylose ⇌ Starch in the cytosol. 1,4-Alpha-D-Glucan:1,4-Alpha-D-Glucan 6-Alpha-D-(1,4-Alpha-D-Glucano)-Transferase (EC 2.4.1.18), no gene assigned.

Subsystem: Starch and sucrose metabolism